Galactose metabolism in Staphylococcus aureus subsp aureus NCTC 8325
Subsystem of AGORA2 Staphylococcus aureus subsp aureus NCTC 8325, a genome-scale metabolic model of Staphylococcus aureus subsp aureus NCTC 8325, version 2.01. It holds 9 reactions and 8 genes.

reaction | equation | compartment | EC | gene rule | PMID
6PGALSZ: 6-phospho-beta-galactosidase | H2O + Lactose 6-phosphate ⇌ 6-Phospho-D-galactose + D-glucose | cytosol | 3.2.1.85 | - | -
6PGALSZ2i: 6-phospho-beta-galactosidase | H2O + Lactose 6-phosphate ⇌ 6-Phospho-D-galactose + beta D-glucose | cytosol | 3.2.1.85 | SAOUHSC_02449 | -
GAL6PI: galactose-6-phosphate isomerase | 6-Phospho-D-galactose ⇌ D-Tagatose 6-phosphate | cytosol | 5.3.1.26 | SAOUHSC_02455 or SAOUHSC_02454 | -
GLTPD: Galactitol-1-phosphate dehydrogenase | Galactitol 1-phosphate + NAD+ ⇌ H+ + NADH + D-Tagatose 6-phosphate | cytosol | 1.1.1.251 | SAOUHSC_00217 | -
GALK: Galactokinase | ATP + D-Galactose → ADP + D-galactopyranose 1-phosphate + H+ | cytosol | 2.7.1.6 | - | -
UGLT: UDPglucose-Hexose-1-Phosphate Uridylyltransferase | D-galactopyranose 1-phosphate + UDPglucose ⇌ D-Glucose 1-phosphate + UDP-D-galactose(2-) | cytosol | 2.7.7.12 | - | -
GALU: UTP-Glucose-1-Phosphate Uridylyltransferase | D-Glucose 1-phosphate + H+ + UTP ⇌ Diphosphate + UDPglucose | cytosol | 2.7.7.9 | SAOUHSC_02801 | -
UDPG4E: UDPglucose 4-Epimerase | UDPglucose ⇌ UDP-D-galactose(2-) | cytosol | 5.1.3.2 | SAOUHSC_00088 or SAOUHSC_00127 | -
TGBPA: Tagatose-bisphosphate aldolase | D-Tagatose 1,6-biphosphate ⇌ Dihydroxyacetone phosphate + Glyceraldehyde 3-phosphate | cytosol | 4.1.2.40 | SAOUHSC_02452 | -

Genes: SAOUHSC_02449, SAOUHSC_02455, SAOUHSC_02454, SAOUHSC_02801, SAOUHSC_00217, SAOUHSC_02452, SAOUHSC_00088, SAOUHSC_00127